One subsystem of Lactobacillus rhamnosus PEL6 (Tjmoutinho/Lactobacillus), a genome-scale metabolic model of Lacticaseibacillus rhamnosus: 9 reactions and 12 genes.
The model file names no subsystems; reactions are grouped by the subsystem or pathway that their identifiers have in BiGG, VMH, KEGG or MetaCyc, so a group may be only a fragment of its pathway.

reaction | equation | compartment | EC | gene rule | PMID
Methylthioadenosine methylthioribohydrolase | H2O + 5-Methylthioadenosine ⇌ Adenine + 5-Methylthio-D-ribose | cytosol | 3.2.2.16, 3.2.2.9 | 1457396_._3_._peg_._2094 and 1457396_._3_._peg_._2094 | -
S-Adenosyl-L-homocysteine homocysteinylribohydrolase | H2O + S-Adenosyl-homocysteine ⇌ Adenine + S-Ribosylhomocysteine | cytosol | 3.2.2.9 | 1457396_._3_._peg_._2094 and 1457396_._3_._peg_._2094 | -
5-Methyltetrahydropteroyltri-L-glutamate:L-homocysteine S-methyltransferase | Homocysteine + 5-Methyltetrahydropteroyltri-L-glutamate ⇌ L-Methionine + Tetrahydropteroyltri-L-glutamate | cytosol | 2.1.1.14 | 1457396_._3_._peg_._905 | -
ATP:L-methionine S-adenosyltransferase | H2O + ATP + L-Methionine → Phosphate + PPi + S-Adenosyl-L-methionine + H+ | cytosol | 2.5.1.6 | 1457396_._3_._peg_._1026 | -
2-keto-4-methylthiobutyrate transamination | L-Glutamate + 4-methylthio 2-oxobutyrate ⇌ 2-Oxoglutarate + L-Methionine | cytosol | 2.6.1.5, 2.6.1.57 | 1457396_._3_._peg_._2329 | -
3-Mercaptolactate:NAD+ oxidoreductase | NAD + 3-Mercaptolactate ⇌ NADH + H+ + Mercaptopyruvate | cytosol | 1.1.1.27 | 1457396_._3_._peg_._22 or 1457396_._3_._peg_._447 or 1457396_._3_._peg_._518 or 1457396_._3_._peg_._895 | -
Succinyl-CoA:L-homoserine O-succinyltransferase | Succinyl-CoA + L-Homoserine → CoA + O-Succinyl-L-homoserine | cytosol | 2.3.1.46 | 1457396_._3_._peg_._2080 | -
O3-acetyl-L-serine:hydrogen-sulfide 2-amino-2-carboxyethyltransferase | H2S + O-Acetyl-L-serine → Acetate + L-Cysteine | cytosol | 2.5.1.47, 2.5.1.65 | 1457396_._3_._peg_._2081 | -
L-Cysteine hydrogen-sulfide-lyase (deaminating; pyruvate-forming) | H2O + L-Cysteine → NH3 + Pyruvate + H+ + H2S | cytosol | 4.1.99.1, 4.4.1.1, 4.4.1.28 | 1457396_._3_._peg_._2084 or 1457396_._3_._peg_._1041 | -

Genes: 1457396_._3_._peg_._2094, 1457396_._3_._peg_._2081, 1457396_._3_._peg_._905, 1457396_._3_._peg_._2084, 1457396_._3_._peg_._1041, 1457396_._3_._peg_._1026, 1457396_._3_._peg_._22, 1457396_._3_._peg_._447, 1457396_._3_._peg_._518, 1457396_._3_._peg_._895, 1457396_._3_._peg_._2329, 1457396_._3_._peg_._2080

Subsystem: Cysteine and methionine metabolism